Pathway: Lipoic acid metabolism - Lysinibacillus sp. CD3-6
KEGG pathway lyc00785
Organism: Lysinibacillus sp. CD3-6 (Prokaryotes > Bacteria > Bacilli > Lysinibacillus)
Projected from a reference pathway through KEGG orthologs, so not all of it need apply to this organism.
Class: Metabolism > Metabolism of cofactors and vitamins

[Pyruvate oxidation, pyruvate => acetyl-CoA (module M00307, complete in this genome)]
Step 1: Pyruvate + Thiamin diphosphate => 2-(alpha-Hydroxyethyl)thiamine diphosphate. Pyruvate + Thiamin diphosphate <=> 2-(alpha-Hydroxyethyl)thiamine diphosphate + CO2 (R00014, EC 1.2.4.1). Catalysed by pyruvate dehydrogenase E1 component subunit alpha: pdhA (FH508_0004585); pyruvate dehydrogenase E1 component subunit beta: FH508_0004590.
Step 2: 2-(alpha-Hydroxyethyl)thiamine diphosphate + Enzyme N6-(lipoyl)lysine <=> [Dihydrolipoyllysine-residue acetyltransferase] S-acetyldihydrolipoyllysine + Thiamin diphosphate (R03270, EC 1.2.4.1). Catalysed by pyruvate dehydrogenase E1 component subunit alpha: pdhA; pyruvate dehydrogenase E1 component subunit beta: FH508_0004590.
Step 3: [Dihydrolipoyllysine-residue acetyltransferase] S-acetyldihydrolipoyllysine => Acetyl-CoA + Enzyme N6-(dihydrolipoyl)lysine. Acetyl-CoA + Enzyme N6-(dihydrolipoyl)lysine <=> CoA + [Dihydrolipoyllysine-residue acetyltransferase] S-acetyldihydrolipoyllysine (R02569, EC 2.3.1.12). Catalysed by pyruvate dehydrogenase E2 component (dihydrolipoyllysine-residue acetyltransferase): FH508_0004595.
- Alternative to steps 1-3: Pyruvate => Acetyl-CoA. Pyruvate + CoA + NAD+ <=> Acetyl-CoA + CO2 + NADH + H+ (R00209, EC 1.2.1.104). Catalysed by pyruvate dehydrogenase E1 component subunit alpha: pdhA; pyruvate dehydrogenase E1 component subunit beta: FH508_0004590; dihydrolipoyl dehydrogenase: lpdA (FH508_0003835), lpdA (FH508_0004600), lpdA (FH508_0014720); pyruvate dehydrogenase E2 component (dihydrolipoyllysine-residue acetyltransferase): FH508_0004595.
Step 4: Enzyme N6-(dihydrolipoyl)lysine <=> Enzyme N6-(lipoyl)lysine. Enzyme N6-(dihydrolipoyl)lysine + NAD+ <=> Enzyme N6-(lipoyl)lysine + NADH + H+ (R07618, EC 1.8.1.4). Catalysed by dihydrolipoyl dehydrogenase: lpdA.

[Glycine cleavage system (module M00621, complete in this genome)]
Step 1: Glycine + Lipoylprotein <=> [Protein]-S8-aminomethyldihydrolipoyllysine + CO2 (R03425, EC 1.4.4.2). Catalysed by glycine cleavage system P protein (glycine dehydrogenase) subunit 1: gcvPA (FH508_0003010), gcvPA (FH508_0015465); glycine cleavage system P protein (glycine dehydrogenase) subunit 2: gcvPB (FH508_0003015), gcvPB (FH508_0015460).
Step 2: [Protein]-S8-aminomethyldihydrolipoyllysine + Tetrahydrofolate <=> Dihydrolipoylprotein + 5,10-Methylenetetrahydrofolate + Ammonia (R04125, EC 2.1.2.10). Catalysed by glycine cleavage system T protein (aminomethyltransferase): gcvT (FH508_0015470).
Step 3: Dihydrolipoylprotein <=> Lipoylprotein. Dihydrolipoylprotein + NAD+ <=> Lipoylprotein + NADH + H+ (R03815, EC 1.8.1.4). Catalysed by dihydrolipoyl dehydrogenase: lpdA.
Step 4: From the substrate of step 2: Glycine + Tetrahydrofolate => Ammonia + 5,10-Methylenetetrahydrofolate. Glycine + Tetrahydrofolate + NAD+ <=> 5,10-Methylenetetrahydrofolate + Ammonia + CO2 + NADH + H+ (R01221, EC 1.4.1.27). Catalysed by glycine cleavage system P protein (glycine dehydrogenase) subunit 1: gcvPA; glycine cleavage system P protein (glycine dehydrogenase) subunit 2: gcvPB; dihydrolipoyl dehydrogenase: lpdA; glycine cleavage system T protein (aminomethyltransferase): gcvT; glycine cleavage system H protein: gcvH (FH508_0019320).

[Lipoic acid biosynthesis, animals and bacteria, octanoyl-ACP => dihydrolipoyl-H => dihydrolipoyl-E2 (module M00883, complete in this genome)]
Step 1: Octanoyl-[acp] => [Glycine cleavage system H]-N6-octanoyl-L-lysine. Octanoyl-[acp] + Glycine cleavage system H <=> [Glycine cleavage system H]-N6-octanoyl-L-lysine + Acyl-carrier protein (R12428, EC 2.3.1.181). Catalysed by lipoyl(octanoyl) transferase: FH508_0015080.
Step 2: [Glycine cleavage system H]-N6-octanoyl-L-lysine => Dihydrolipoylprotein. [Glycine cleavage system H]-N6-octanoyl-L-lysine + [Fe-S] cluster scaffold protein carrying a [4Fe-4S]2+ cluster + 2 S-Adenosyl-L-methionine + 2 Reduced [2Fe-2S] ferredoxin + 8 H+ <=> Dihydrolipoylprotein + [Fe-S] cluster scaffold protein + 2 Hydrogen sulfide + 4 Fe2+ + 2 L-Methionine + 2 5'-Deoxyadenosine + 2 Oxidized [2Fe-2S] ferredoxin (R12424, EC 2.8.1.8). Catalysed by lipoyl synthase: lipA (FH508_0019190).
Step 3: Dihydrolipoylprotein => Enzyme N6-(dihydrolipoyl)lysine. Dihydrolipoylprotein + Lipoyl-carrier protein E2 <=> Glycine cleavage system H + Enzyme N6-(dihydrolipoyl)lysine (R12432, EC 2.3.1.204). Catalysed by lipoyl-[GcvH]:protein N-lipoyltransferase: FH508_0002420.

[Further reactions]
- [Lipoyl-carrier protein E2]-N6-octanoyl-L-lysine => Enzyme N6-(dihydrolipoyl)lysine. [Lipoyl-carrier protein E2]-N6-octanoyl-L-lysine + [Fe-S] cluster scaffold protein carrying a [4Fe-4S]2+ cluster + 2 S-Adenosyl-L-methionine + 2 Reduced [2Fe-2S] ferredoxin + 8 H+ <=> Enzyme N6-(dihydrolipoyl)lysine + [Fe-S] cluster scaffold protein + 2 Hydrogen sulfide + 4 Fe2+ + 2 L-Methionine + 2 5'-Deoxyadenosine + 2 Oxidized [2Fe-2S] ferredoxin (R12423, EC 2.8.1.8). Catalysed by lipoyl synthase: lipA.
- Links Enzyme N6-(dihydrolipoyl)lysine + 2-Methylpropanoyl-CoA and [Dihydrolipoyllysine-residue (2-methylpropanoyl)transferase] S-(2-methylpropanoyl)dihydrolipoyllysine. 2-Methylpropanoyl-CoA + Enzyme N6-(dihydrolipoyl)lysine <=> CoA + [Dihydrolipoyllysine-residue (2-methylpropanoyl)transferase] S-(2-methylpropanoyl)dihydrolipoyllysine (R02662, EC 2.3.1.168). Catalysed by 2-oxoisovalerate dehydrogenase E2 component (dihydrolipoyl transacylase): FH508_0014705.
- Links Enzyme N6-(dihydrolipoyl)lysine + (S)-2-Methylbutanoyl-CoA and [Dihydrolipoyllysine-residue (2-methylpropanoyl)transferase] S-(2-methylbutanoyl)dihydrolipoyllysine. (S)-2-Methylbutanoyl-CoA + Enzyme N6-(dihydrolipoyl)lysine <=> CoA + [Dihydrolipoyllysine-residue (2-methylpropanoyl)transferase] S-(2-methylbutanoyl)dihydrolipoyllysine (R03174, EC 2.3.1.168). Catalysed by 2-oxoisovalerate dehydrogenase E2 component (dihydrolipoyl transacylase): FH508_0014705.
- Links Enzyme N6-(dihydrolipoyl)lysine + 3-Methylbutanoyl-CoA and [Dihydrolipoyllysine-residue (2-methylpropanoyl)transferase] S-(3-methylbutanoyl)dihydrolipoyllysine. 3-Methylbutanoyl-CoA + Enzyme N6-(dihydrolipoyl)lysine <=> CoA + [Dihydrolipoyllysine-residue (2-methylpropanoyl)transferase] S-(3-methylbutanoyl)dihydrolipoyllysine (R04097, EC 2.3.1.168). Catalysed by 2-oxoisovalerate dehydrogenase E2 component (dihydrolipoyl transacylase): FH508_0014705.
- 2-Oxoglutarate + Thiamin diphosphate => 3-Carboxy-1-hydroxypropyl-ThPP. 2-Oxoglutarate + Thiamin diphosphate <=> 3-Carboxy-1-hydroxypropyl-ThPP + CO2 (R00621, EC 1.2.4.2). Catalysed by 2-oxoglutarate dehydrogenase E1 component: FH508_0012030.
- 3-Carboxy-1-hydroxypropyl-ThPP + Enzyme N6-(lipoyl)lysine <=> [Dihydrolipoyllysine-residue succinyltransferase] S-succinyldihydrolipoyllysine + Thiamin diphosphate (R03316, EC 1.2.4.2). Catalysed by 2-oxoglutarate dehydrogenase E1 component: FH508_0012030.
- Links Thiamin diphosphate + 3-Methyl-2-oxobutanoic acid and 2-Methyl-1-hydroxypropyl-ThPP. 3-Methyl-2-oxobutanoic acid + Thiamin diphosphate <=> 2-Methyl-1-hydroxypropyl-ThPP + CO2 (R07599, EC 1.2.4.4). Catalysed by 2-oxoisovalerate dehydrogenase E1 component subunit alpha: FH508_0014715; 2-oxoisovalerate dehydrogenase E1 component subunit beta: FH508_0014710.
- Links 2-Methyl-1-hydroxypropyl-ThPP + Enzyme N6-(lipoyl)lysine and Thiamin diphosphate + [Dihydrolipoyllysine-residue (2-methylpropanoyl)transferase] S-(2-methylpropanoyl)dihydrolipoyllysine. 2-Methyl-1-hydroxypropyl-ThPP + Enzyme N6-(lipoyl)lysine <=> [Dihydrolipoyllysine-residue (2-methylpropanoyl)transferase] S-(2-methylpropanoyl)dihydrolipoyllysine + Thiamin diphosphate (R07600, EC 1.2.4.4). Catalysed by 2-oxoisovalerate dehydrogenase E1 component subunit alpha: FH508_0014715; 2-oxoisovalerate dehydrogenase E1 component subunit beta: FH508_0014710.
- Links Thiamin diphosphate + 4-Methyl-2-oxopentanoate and 3-Methyl-1-hydroxybutyl-ThPP. 4-Methyl-2-oxopentanoate + Thiamin diphosphate <=> 3-Methyl-1-hydroxybutyl-ThPP + CO2 (R07601, EC 1.2.4.4). Catalysed by 2-oxoisovalerate dehydrogenase E1 component subunit alpha: FH508_0014715; 2-oxoisovalerate dehydrogenase E1 component subunit beta: FH508_0014710.
- Links 3-Methyl-1-hydroxybutyl-ThPP + Enzyme N6-(lipoyl)lysine and Thiamin diphosphate + [Dihydrolipoyllysine-residue (2-methylpropanoyl)transferase] S-(3-methylbutanoyl)dihydrolipoyllysine. 3-Methyl-1-hydroxybutyl-ThPP + Enzyme N6-(lipoyl)lysine <=> [Dihydrolipoyllysine-residue (2-methylpropanoyl)transferase] S-(3-methylbutanoyl)dihydrolipoyllysine + Thiamin diphosphate (R07602, EC 1.2.4.4). Catalysed by 2-oxoisovalerate dehydrogenase E1 component subunit alpha: FH508_0014715; 2-oxoisovalerate dehydrogenase E1 component subunit beta: FH508_0014710.
- Links Thiamin diphosphate + (S)-3-Methyl-2-oxopentanoic acid and 2-Methyl-1-hydroxybutyl-ThPP. (S)-3-Methyl-2-oxopentanoic acid + Thiamin diphosphate <=> 2-Methyl-1-hydroxybutyl-ThPP + CO2 (R07603, EC 1.2.4.4). Catalysed by 2-oxoisovalerate dehydrogenase E1 component subunit alpha: FH508_0014715; 2-oxoisovalerate dehydrogenase E1 component subunit beta: FH508_0014710.
- Links 2-Methyl-1-hydroxybutyl-ThPP + Enzyme N6-(lipoyl)lysine and Thiamin diphosphate + [Dihydrolipoyllysine-residue (2-methylpropanoyl)transferase] S-(2-methylbutanoyl)dihydrolipoyllysine. 2-Methyl-1-hydroxybutyl-ThPP + Enzyme N6-(lipoyl)lysine <=> [Dihydrolipoyllysine-residue (2-methylpropanoyl)transferase] S-(2-methylbutanoyl)dihydrolipoyllysine + Thiamin diphosphate (R07604, EC 1.2.4.4). Catalysed by 2-oxoisovalerate dehydrogenase E1 component subunit alpha: FH508_0014715; 2-oxoisovalerate dehydrogenase E1 component subunit beta: FH508_0014710.
- [Dihydrolipoyllysine-residue succinyltransferase] S-glutaryldihydrolipoyllysine => Enzyme N6-(dihydrolipoyl)lysine + Glutaryl-CoA. Glutaryl-CoA + Enzyme N6-(dihydrolipoyl)lysine <=> CoA + [Dihydrolipoyllysine-residue succinyltransferase] S-glutaryldihydrolipoyllysine (R02571, EC 2.3.1.61). Catalysed by 2-oxoglutarate dehydrogenase E2 component (dihydrolipoamide succinyltransferase): odhB (FH508_0012025).
- [Dihydrolipoyllysine-residue succinyltransferase] S-succinyldihydrolipoyllysine => Succinyl-CoA + Enzyme N6-(dihydrolipoyl)lysine. Succinyl-CoA + Enzyme N6-(dihydrolipoyl)lysine <=> CoA + [Dihydrolipoyllysine-residue succinyltransferase] S-succinyldihydrolipoyllysine (R02570, EC 2.3.1.61). Catalysed by 2-oxoglutarate dehydrogenase E2 component (dihydrolipoamide succinyltransferase): odhB.
- (R)-Lipoate => Lipoyl-AMP. ATP + (R)-Lipoate <=> Diphosphate + Lipoyl-AMP (R07770, EC 6.3.1.20). Catalysed by lipoate---protein ligase: FH508_0020070.
- Octanoic acid => [Lipoyl-carrier protein E2]-N6-octanoyl-L-lysine. ATP + Octanoic acid + Lipoyl-carrier protein E2 <=> [Lipoyl-carrier protein E2]-N6-octanoyl-L-lysine + AMP + Diphosphate (R12429, EC 6.3.1.20). Catalysed by lipoate---protein ligase: FH508_0020070.
- (R)-Lipoate => Lipoylprotein. ATP + (R)-Lipoate + Glycine cleavage system H <=> Lipoylprotein + AMP + Diphosphate (R12433, EC 6.3.1.20). Catalysed by lipoate---protein ligase: FH508_0020070.
- Dihydrolipoate => Dihydrolipoyl-AMP. ATP + Dihydrolipoate <=> Dihydrolipoyl-AMP + Diphosphate (R12434). Catalysed by lipoate---protein ligase: FH508_0020070.
- (R)-Lipoate => Enzyme N6-(lipoyl)lysine. ATP + (R)-Lipoate + Lipoyl-carrier protein E2 <=> Enzyme N6-(lipoyl)lysine + AMP + Diphosphate (R12449, EC 6.3.1.20). Catalysed by lipoate---protein ligase: FH508_0020070.

[Modules complete in this genome]
- Glycine cleavage system (M00621)
- Pyruvate oxidation, pyruvate => acetyl-CoA (M00307)
- Lipoic acid biosynthesis, animals and bacteria, octanoyl-ACP => dihydrolipoyl-H => dihydrolipoyl-E2 (M00883)
